Galactose metabolism in Secundilactobacillus collinoides
Subsystem of Lactobacillus collinoides strain 237 (Tjmoutinho/Lactobacillus), a genome-scale metabolic model of Secundilactobacillus collinoides. It holds 15 reactions and 12 genes.
The model file names no subsystems; reactions are grouped by the subsystem or pathway that their identifiers have in BiGG, VMH, KEGG or MetaCyc, so a group may be only a fragment of its pathway.

1. UDPglucose 4-epimerase (rxn00214_c), EC 5.1.3.2
   UDP-glucose ⇌ UDP-galactose  (cytosol)
   Genes: 33960_._6_._peg_._254 or 33960_._6_._peg_._3644 or 33960_._6_._peg_._467

2. UDP-D-galactopyranose furanomutase (rxn00358_c), EC 5.4.99.9
   UDP-galactose ⇌ UDP-D-galacto-1,4-furanose  (cytosol)
   Genes: 33960_._6_._peg_._2048

3. UTP:alpha-D-galactose-1-phosphate uridylyltransferase (rxn00355_c), EC 2.7.7.10
   UTP + D-Galactose 1-phosphate ⇌ PPi + UDP-galactose  (cytosol)
   Genes: 33960_._6_._peg_._3643

4. D-Galactose 6-phosphate ketol-isomerase (rxn02318_c), EC 5.3.1.26
   6-Phospho-D-galactose ⇌ D-Tagatose 6-phosphate  (cytosol)
   Genes: 33960_._6_._peg_._3550

5. UTP:D-Tagatose 6-phosphate 1-phosphotransferase (rxn02316_c), EC 2.7.1.11
   UTP + D-Tagatose 6-phosphate ⇌ UDP + H+ + D-Tagatose 1,6-biphosphate  (cytosol)
   Genes: 33960_._6_._peg_._1079 or 33960_._6_._peg_._2838

6. CTP:D-Tagatose 6-phosphate 1-phosphotransferase (rxn02315_c), EC 2.7.1.11
   CTP + D-Tagatose 6-phosphate ⇌ H+ + CDP + D-Tagatose 1,6-biphosphate  (cytosol)
   Genes: 33960_._6_._peg_._1079 or 33960_._6_._peg_._2838

7. ATP:D-tagatose-6-phosphate 1-phosphotransferase (rxn02314_c), EC 2.7.1.11, 2.7.1.144, 2.7.1.56
   ATP + D-Tagatose 6-phosphate ⇌ ADP + H+ + D-Tagatose 1,6-biphosphate  (cytosol)
   Genes: (33960_._6_._peg_._1079 or 33960_._6_._peg_._2838) or 33960_._6_._peg_._3645

8. ITP:D-Tagatose 6-phosphate 1-phosphotransferase (rxn02317_c), EC 2.7.1.11
   ITP + D-Tagatose 6-phosphate ⇌ H+ + IDP + D-Tagatose 1,6-biphosphate  (cytosol)
   Genes: 33960_._6_._peg_._1079 or 33960_._6_._peg_._2838

9. a-galactosidase (stachyose) (rxn02596_c), EC 3.2.1.22
   H2O + Stachyose → Galactose + Melitose  (cytosol)
   Genes: 33960_._6_._peg_._1599

10. melibiose galactohydrolase (rxn00817_c), EC 3.2.1.22
   H2O + Melibiose ⇌ D-Glucose + Galactose  (cytosol)
   Genes: 33960_._6_._peg_._1599

11. ATP:D-galactose 1-phosphotransferase (rxn00808_c), EC 2.7.1.6
   ATP + Galactose ⇌ ADP + H+ + D-Galactose 1-phosphate  (cytosol)
   Genes: 33960_._6_._peg_._3645

12. Raffinose galactohydrolase (rxn00818_c), EC 3.2.1.22
   H2O + Melitose → Sucrose + Galactose  (cytosol)
   Genes: 33960_._6_._peg_._1599

13. sucrose glucohydrolase (rxn00575_c), EC 3.2.1.10, 3.2.1.20, 3.2.1.48
   H2O + Sucrose → D-Glucose + D-Fructose  (cytosol)
   Genes: 33960_._6_._peg_._1441

14. 2-dehydro-3-deoxy-D-galactonate-6-phosphate D-glyceraldehyde-3-phosphate-lyase (pyruvate-forming) (rxn00783_c), EC 4.1.2.21, 4.1.2.55
   2-Dehydro-3-deoxy-D-galactonate 6-phosphate ⇌ Pyruvate + Glyceraldehyde3-phosphate  (cytosol)
   Genes: 33960_._6_._peg_._34

15. rxn03838 (rxn03838_c), EC 3.2.1.22
   H2O + Manninotriose → Galactose + Melibiose  (cytosol)
   Genes: 33960_._6_._peg_._1599